Model Exported from COBRA Toolbox (Ampholyt/ppa-yli-comparison): Alanine and Aspartate Metabolism
Organism: Yarrowia lipolytica CLIB122
15 reactions and 13 genes.

reaction | equation | compartment | EC | gene rule | PMID
aspartate kinase irreversible | L_Aspartate + ATP → 4 Phospho L aspartate + ADP | cytoplasm | - | COBRAProtein280 [YALI0D11704g] | -
aspartate semialdehyde dehydrogenase irreversible | 4 Phospho L aspartate + H + Nicotinamide adenine dinucleotide phosphate reduced → L Aspartate 4 semialdehyde + NADP+ + Phosphate | cytoplasm | - | COBRAProtein284 [YALI0D13596g] | -
L alanine transaminase | 2_Oxoglutarate + L_Alanine ⇌ L_Glutamate + Pyruvate | cytoplasm | 2.6.1.2 | COBRAProtein258 [YALI0D06325g] | -
aspartate transaminase | L_Aspartate + 2_Oxoglutarate ⇌ L_Glutamate + Oxaloacetate | cytoplasm | 2.6.1.1 | COBRAProtein630 [YALI0F29337g] | -
L alanine transaminase mitochondrial | 2_Oxoglutarate + L_Alanine ⇌ L_Glutamate + Pyruvate | mitochondrion | 2.6.1.2 | COBRAProtein258 [YALI0D06325g] | -
aspartate transaminase | 2_Oxoglutarate + L_Aspartate ⇌ L_Glutamate + Oxaloacetate | mitochondrion | 2.6.1.1 | COBRAProtein62 [YALI0B02178g] and COBRAProtein630 [YALI0F29337g] | -
Alanyl tRNA synthetase | ATP + L_Alanine + tRNA Ala → AMP + Diphosphate + L Alanyl tRNA Ala | cytoplasm | 6.1.1.7 | COBRAProtein71 [YALI0B04180g] | -
asparagine synthase glutamine hydrolysing | H2O + L_Aspartate + ATP + L_Glutamine → H + AMP + Diphosphate + L_Glutamate + L_Asparagine | cytoplasm | 6.3.5.4 | COBRAProtein31 [YALI0A13387g] or COBRAProtein628 [YALI0F28149g] | -
aspartate transaminase peroxisomal | L_Aspartate + 2_Oxoglutarate ⇌ L_Glutamate + Oxaloacetate | peroxisome | 2.6.1.1 | COBRAProtein630 [YALI0F29337g] | -
Aspartyl tRNA synthetase | L_Aspartate + ATP + tRNA Asp → AMP + Diphosphate + L Aspartyl tRNA Asp | cytoplasm | 6.1.1.12, 6.1.1.23 | COBRAProtein321 [YALI0D22264g] | -
Aspartyl tRNA synthetase mitochondrial | ATP + L_Aspartate + tRNA Asp → AMP + Diphosphate + L Aspartyl tRNA Asp | mitochondrion | 6.1.1.12, 6.1.1.23 | COBRAProtein622 [YALI0F26433g] | -
carnitine O acetyltransferase | Acetyl_CoA + L_Carnitine → Coenzyme_A + O_Acetylcarnitine | cytoplasm | - | - | -
homocysteine S methyltransferase | S Adenosyl L methionine + L_Homocysteine → H + S Adenosyl L homocysteine + L_Methionine | cytoplasm | 2.1.1, 2.1.1.10 | COBRAProtein617 [YALI0F25641g] | -
carnitine O aceyltransferase forward reaction mitochondrial | Coenzyme_A + O_Acetylcarnitine → Acetyl_CoA + L_Carnitine | mitochondrion | - | COBRAProtein598 [YALI0F21197g] | -
carnitine O acetyltransferase reverse direction mitochondrial | Acetyl_CoA + L_Carnitine → Coenzyme_A + O_Acetylcarnitine | mitochondrion | 2.3.1.7 | COBRAProtein93 [YALI0B10340g] | -

Genes: COBRAProtein284, COBRAProtein280, COBRAProtein258, COBRAProtein71, COBRAProtein31, COBRAProtein628, COBRAProtein630, COBRAProtein62, COBRAProtein321, COBRAProtein622, COBRAProtein598, COBRAProtein93, COBRAProtein617